Reactions with no subsystem in an organism or community that the file does not name (part 1 of 3)
Subsystem of Model Exported from COBRA Toolbox (emilpaulitz/PCM), a genome-scale metabolic model of an organism or community that the file does not name. It holds 666 reactions and 519 genes.

1. usage_prot_A0A1I9LMN9
   prot_pool => prot_A0A1I9LMN9  (chloroplast)
   Genes: At3g55870

2. usage_prot_B5X4Z4
   prot_pool => prot_B5X4Z4  (chloroplast)
   Genes: At4g37670

3. usage_prot_B9DFU2
   prot_pool => prot_B9DFU2  (chloroplast)
   Genes: At2g26170

4. usage_prot_B9DHD3
   prot_pool => prot_B9DHD3  (chloroplast)
   Genes: At5g10330

5. usage_prot_F4I907
   prot_pool => prot_F4I907  (chloroplast)
   Genes: At1g17650

6. usage_prot_F4IPY2
   prot_pool => prot_F4IPY2  (chloroplast)
   Genes: At2g31170

7. usage_prot_F4JHA2
   prot_pool => prot_F4JHA2  (chloroplast)
   Genes: At4g02260

8. usage_prot_F4JJT9
   prot_pool => prot_F4JJT9  (chloroplast)
   Genes: At4g33760

9. usage_prot_F4KE63
   prot_pool => prot_F4KE63  (chloroplast)
   Genes: At5g16715

10. usage_prot_G00010
   prot_pool => prot_G00010  (chloroplast)
   Genes: ATAre_2_1G44510

11. usage_prot_G00014
   prot_pool => prot_G00014  (chloroplast)
   Genes: ATAre_2_1G69160

12. usage_prot_G00015
   prot_pool => prot_G00015  (chloroplast)
   Genes: ATAre_2_1G66690

13. usage_prot_G00019
   prot_pool => prot_G00019  (chloroplast)
   Genes: ATAre_2_1G12040

14. usage_prot_G00020
   prot_pool => prot_G00020  (chloroplast)
   Genes: ATAre_2_1G19500

15. usage_prot_G00021
   prot_pool => prot_G00021  (chloroplast)
   Genes: ATAre_2_1G18560

16. usage_prot_G00025
   prot_pool => prot_G00025  (chloroplast)
   Genes: ATAre_2_1G50490

17. usage_prot_G00031
   prot_pool => prot_G00031  (chloroplast)
   Genes: ATAre_2_1G64450

18. usage_prot_G00032
   prot_pool => prot_G00032  (chloroplast)
   Genes: ATAre_2_1G14430

19. usage_prot_G00033
   prot_pool => prot_G00033  (chloroplast)
   Genes: ATAre_2_1G38570

20. usage_prot_G00038
   prot_pool => prot_G00038  (chloroplast)
   Genes: ATAre_2_1G63850

21. usage_prot_G00039
   prot_pool => prot_G00039  (chloroplast)
   Genes: ATAre_2_1G21700

22. usage_prot_G00041
   prot_pool => prot_G00041  (chloroplast)
   Genes: ATAre_2_1G27050

23. usage_prot_G00042
   prot_pool => prot_G00042  (chloroplast)
   Genes: ATAre_2_1G42130

24. usage_prot_G00047
   prot_pool => prot_G00047  (chloroplast)
   Genes: ATAre_2_1G61870

25. usage_prot_G00051
   prot_pool => prot_G00051  (chloroplast)
   Genes: ATAre_2_1G22830

26. usage_prot_G00060
   prot_pool => prot_G00060  (chloroplast)
   Genes: ATAre_2_1G17300

27. usage_prot_G00065
   prot_pool => prot_G00065  (chloroplast)
   Genes: ATAre_2_1G38750

28. usage_prot_G00072
   prot_pool => prot_G00072  (chloroplast)
   Genes: ATAre_2_1G62840

29. usage_prot_G00074
   prot_pool => prot_G00074  (chloroplast)
   Genes: ATAre_2_1G38810

30. GTP:pyruvate 2-O-phosphotransferase (R00430_EXP_1), EC 2.7.1.40
   Phosphoenolpyruvate + H+, proton + Guanosine diphosphate + 0.00453478 prot_G00074 + 0.00471312 prot_G00660 => Pyruvate + Guanosine triphosphate  (chloroplast)
   Genes: ATAre_2_1G38810 and ATAre_2_3G32100

31. D-alanine:2-oxoglutarate aminotransferase (reversible) (R01148_REV), EC 2.6.1.21
   Pyruvate + D-Glutamate + 0.0335498 prot_Q8L493 => alpha-Ketoglutarate, 2-Oxoglutarate + H+, proton + D-Alanine  (chloroplast)
   Genes: At5g57850
   Note: Imported from aragem model, gpr from Uniprot

32. D-alanine:2-oxoglutarate aminotransferase (R01148), EC 2.6.1.21
   alpha-Ketoglutarate, 2-Oxoglutarate + H+, proton + D-Alanine + 0.0335498 prot_Q8L493 => Pyruvate + D-Glutamate  (chloroplast)
   Genes: At5g57850
   Note: Imported from aragem model, gpr from Uniprot

33. pyruvate:[dihydrolipoyllysine-residue acetyltransferase]-lipoyllysine 2-oxidoreductase (decarboxylating, acceptor-acetylating) (R01699_EXP_1), EC 1.2.4.1
   Pyruvate + H+, proton + (R)-N6-lipoyl-L-lysyl-[protein] + 0.0225383 prot_G00089 => (R)-N6-(S8-acetyldihydrolipoyl)-L-lysine residue + CO2, carbon dioxide  (chloroplast)
   Genes: ATAre_2_1G10090

34. formate:NADP+ oxidoreductase (reversible) (R00134_REV), EC 1.17.1.10
   NADPH + CO2, carbon dioxide + 0.448082 prot_standard => NADP+ + Formate  (chloroplast)
   Note: Evidence and GPR from Uniprot or BRENDA

35. formate:NADP+ oxidoreductase (R00134), EC 1.17.1.10
   NADP+ + Formate + 0.448082 prot_standard => NADPH + CO2, carbon dioxide  (chloroplast)
   Note: Evidence and GPR from Uniprot or BRENDA

36. pyruvate:[dihydrolipoyllysine-residue acetyltransferase]-lipoyllysine 2-oxidoreductase (decarboxylating, acceptor-acetylating) (R01699_EXP_2), EC 1.2.4.1
   Pyruvate + H+, proton + (R)-N6-lipoyl-L-lysyl-[protein] + 0.0210997 prot_G00258 => (R)-N6-(S8-acetyldihydrolipoyl)-L-lysine residue + CO2, carbon dioxide  (chloroplast)
   Genes: ATAre_2_1G36680

37. pyruvate:[dihydrolipoyllysine-residue acetyltransferase]-lipoyllysine 2-oxidoreductase (decarboxylating, acceptor-acetylating) (R01699_EXP_3), EC 1.2.4.1
   Pyruvate + H+, proton + (R)-N6-lipoyl-L-lysyl-[protein] + 0.0209499 prot_G00472 => (R)-N6-(S8-acetyldihydrolipoyl)-L-lysine residue + CO2, carbon dioxide  (chloroplast)
   Genes: ATAre_2_2G33490

38. 2-Acetolactate pyruvate-lyase (carboxylating) (reversible) (R03050_REV), EC 2.2.1.6
   Pyruvate + 2-(alpha-Hydroxyethyl)thiamine diphosphate + 1.04384 prot_G00939 => ThPP, Thiamine pyrophosphate + 2-Acetolactate  (chloroplast)
   Genes: ATAre_2_3G43920

39. 2-Acetolactate pyruvate-lyase (carboxylating) (R03050), EC 2.2.1.6
   ThPP, Thiamine pyrophosphate + 2-Acetolactate + 1.13242 prot_G00939 => Pyruvate + 2-(alpha-Hydroxyethyl)thiamine diphosphate  (chloroplast)
   Genes: ATAre_2_3G43920

40. (S)-2-Aceto-2-hydroxybutanoate pyruvate-lyase (carboxylating) (R04673), EC 2.2.1.6
   H+, proton + 2-Oxobutanoate + 2-(alpha-Hydroxyethyl)thiamine diphosphate + 5.09268 prot_G00939 => ThPP, Thiamine pyrophosphate + (S)-2-Aceto-2-hydroxybutanoate  (chloroplast)
   Genes: ATAre_2_3G43920

41. (S)-2-Aceto-2-hydroxybutanoate pyruvate-lyase (carboxylating) (reversible) (R04673_REV), EC 2.2.1.6
   ThPP, Thiamine pyrophosphate + (S)-2-Aceto-2-hydroxybutanoate + 1.13242 prot_G00939 => H+, proton + 2-Oxobutanoate + 2-(alpha-Hydroxyethyl)thiamine diphosphate  (chloroplast)
   Genes: ATAre_2_3G43920

42. spontaneous NADH damaging; MNXR117736 (NADH_dmg_h)
   H2O, water + NADH + 2 H+, proton + 0.448082 prot_standard => (6S)-6beta-Hydroxy-1,4,5,6-tetrahydronicotinamide-adenine dinucleotide  (chloroplast)

43. glutathione:NAD+ oxidoreductase (reversible) (R00094_REV), EC 1.8.1.7
   NADH + H+, proton + Glutathione disulfide + 0.296719 prot_G00674 => 2 Glutathione + NAD+  (chloroplast)
   Genes: ATAre_2_3G49820

44. glutathione:NAD+ oxidoreductase (R00094), EC 1.8.1.7
   2 Glutathione + NAD+ + 0.276945 prot_G00674 => NADH + H+, proton + Glutathione disulfide  (chloroplast)
   Genes: ATAre_2_3G49820

45. glutamate racemase (R00260), EC 5.1.1.3
   Glutamate + H+, proton + 0.448082 prot_standard => D-Glutamate  (chloroplast)
   Note: Evidence exists only for production of D-glutamate, so there must be some way to get rid of it

46. glutamate racemase (reversible) (R00260_REV), EC 5.1.1.3
   D-Glutamate + 0.448082 prot_standard => Glutamate + H+, proton  (chloroplast)
   Note: Evidence exists only for production of D-glutamate, so there must be some way to get rid of it

47. GTP:pyruvate 2-O-phosphotransferase (R00430_EXP_2), EC 2.7.1.40
   Phosphoenolpyruvate + H+, proton + Guanosine diphosphate + 0.00471312 prot_G00660 + 0.00459929 prot_G01558 => Pyruvate + Guanosine triphosphate  (chloroplast)
   Genes: ATAre_2_3G32100 and ATAre_2_5G51240

48. CTP:pyruvate 2-O-phosphotransferase (R00572_EXP_1), EC 2.7.1.40
   Phosphoenolpyruvate + H+, proton + CDP + 0.00453478 prot_G00074 + 0.00471312 prot_G00660 => Pyruvate + Cytidine triphosphate  (chloroplast)
   Genes: ATAre_2_1G38810 and ATAre_2_3G32100

49. CTP:D-fructose-6-phosphate 1-phosphotransferase (R00767_EXP_1), EC 2.7.1.11
   H+, proton + D-Fructose 6-phosphate + Cytidine triphosphate + 0.446606 prot_G00575 => CDP + Fructose 1,6-bisphosphate  (chloroplast)
   Genes: ATAre_2_2G22150

50. CTP:pyruvate 2-O-phosphotransferase (R00572_EXP_2), EC 2.7.1.40
   Phosphoenolpyruvate + H+, proton + CDP + 0.00471312 prot_G00660 + 0.00459929 prot_G01558 => Pyruvate + Cytidine triphosphate  (chloroplast)
   Genes: ATAre_2_3G32100 and ATAre_2_5G51240

51. CTP:D-fructose-6-phosphate 1-phosphotransferase (R00767_EXP_2), EC 2.7.1.11
   H+, proton + D-Fructose 6-phosphate + Cytidine triphosphate + 0.226449 prot_G01260 => CDP + Fructose 1,6-bisphosphate  (chloroplast)
   Genes: ATAre_2_5G59710

52. UTP:pyruvate 2-O-phosphotransferase (R00659_EXP_1), EC 2.7.1.40
   Uridine diphosphate + Phosphoenolpyruvate + H+, proton + 0.00453478 prot_G00074 + 0.00471312 prot_G00660 => Pyruvate + Uridine triphosphate  (chloroplast)
   Genes: ATAre_2_1G38810 and ATAre_2_3G32100

53. UTP:D-fructose-6-phosphate 1-phosphotransferase (R00769_EXP_1), EC 2.7.1.11
   Uridine triphosphate + H+, proton + D-Fructose 6-phosphate + 0.446606 prot_G00575 => Uridine diphosphate + Fructose 1,6-bisphosphate  (chloroplast)
   Genes: ATAre_2_2G22150

54. UTP:pyruvate 2-O-phosphotransferase (R00659_EXP_2), EC 2.7.1.40
   Uridine diphosphate + Phosphoenolpyruvate + H+, proton + 0.00471312 prot_G00660 + 0.00459929 prot_G01558 => Pyruvate + Uridine triphosphate  (chloroplast)
   Genes: ATAre_2_3G32100 and ATAre_2_5G51240

55. UTP:D-fructose-6-phosphate 1-phosphotransferase (R00769_EXP_2), EC 2.7.1.11
   Uridine triphosphate + H+, proton + D-Fructose 6-phosphate + 0.226449 prot_G01260 => Uridine diphosphate + Fructose 1,6-bisphosphate  (chloroplast)
   Genes: ATAre_2_5G59710

56. ITP:pyruvate 2-O-phosphotransferase (R00724_EXP_1), EC 2.7.1.40
   Phosphoenolpyruvate + 2 H+, proton + IDP + 0.00453478 prot_G00074 + 0.00471312 prot_G00660 => Pyruvate + ITP  (chloroplast)
   Genes: ATAre_2_1G38810 and ATAre_2_3G32100

57. ITP:D-fructose-6-phosphate 1-phosphotransferase (R00770_EXP_1), EC 2.7.1.11
   ITP + D-Fructose 6-phosphate + 0.446606 prot_G00575 => IDP + Fructose 1,6-bisphosphate  (chloroplast)
   Genes: ATAre_2_2G22150

58. ITP:pyruvate 2-O-phosphotransferase (R00724_EXP_2), EC 2.7.1.40
   Phosphoenolpyruvate + 2 H+, proton + IDP + 0.00471312 prot_G00660 + 0.00459929 prot_G01558 => Pyruvate + ITP  (chloroplast)
   Genes: ATAre_2_3G32100 and ATAre_2_5G51240

59. ITP:D-fructose-6-phosphate 1-phosphotransferase (R00770_EXP_2), EC 2.7.1.11
   ITP + D-Fructose 6-phosphate + 0.226449 prot_G01260 => IDP + Fructose 1,6-bisphosphate  (chloroplast)
   Genes: ATAre_2_5G59710

60. ADP:D-ribose-5-phosphate adenylyltransferase (R01052), EC 2.7.7.35
   Adenosine 5-diphosphate + 3 H+, proton + D-Ribose 5-phosphate + 0.448082 prot_standard => Orthophosphate + ADP-ribose  (chloroplast)
   Note: Evidence and GPR from Uniprot or BRENDA

61. dATP:pyruvate 2-O-phosphotransferase (R01138_EXP_1), EC 2.7.1.40
   Phosphoenolpyruvate + H+, proton + dADP + 0.00453478 prot_G00074 + 0.00471312 prot_G00660 => Pyruvate + dATP  (chloroplast)
   Genes: ATAre_2_1G38810 and ATAre_2_3G32100

62. dATP:pyruvate 2-O-phosphotransferase (R01138_EXP_2), EC 2.7.1.40
   Phosphoenolpyruvate + H+, proton + dADP + 0.00471312 prot_G00660 + 0.00459929 prot_G01558 => Pyruvate + dATP  (chloroplast)
   Genes: ATAre_2_3G32100 and ATAre_2_5G51240

63. L-glutamine:phenylpyruvate aminotransferase (R01375), EC 2.6.1.64
   Glutamine + H+, proton + Phenylpyruvate + 0.448082 prot_standard => 2-Oxoglutaramate + Phenylalanine  (chloroplast)
   Note: Evidence and GPR from Uniprot or BRENDA

64. L-glutamine:phenylpyruvate aminotransferase (reversible) (R01375_REV), EC 2.6.1.64
   2-Oxoglutaramate + Phenylalanine + 0.448082 prot_standard => Glutamine + H+, proton + Phenylpyruvate  (chloroplast)
   Note: Evidence and GPR from Uniprot or BRENDA

65. dimethylallyl-diphosphate:isopentenyl-diphosphate dimethylallylcistransferase (R01659), EC 2.5.1.142, 2.5.1.28, 2.5.1.92
   3 H+, proton + [PR0101] Isopentenyl_diphosphate + Dimethylallyl_diphosphate + 0.448082 prot_standard => Diphosphate, Pyrophosphate + Neryl diphosphate  (chloroplast)
   Note: Evidence and GPR from Uniprot or BRENDA

66. rxn12008 (R05611_EXP_1), EC 2.5.1.-
   Diphosphate, Pyrophosphate + all-trans-Octaprenyl diphosphate + 27.7594 prot_Q5M731 => [PR0101] Isopentenyl_diphosphate + all-trans-Heptaprenyl diphosphate  (chloroplast)
   Genes: At1g22940
   Note: Imported from aragem model, gpr from Uniprot

67. trans-hexaprenyltranstransferase (R05612_EXP_1), EC 2.5.1.-
   [PR0101] Isopentenyl_diphosphate + all-trans-Hexaprenyl diphosphate + 34.2924 prot_Q5M731 => Diphosphate, Pyrophosphate + all-trans-Heptaprenyl diphosphate  (chloroplast)
   Genes: At1g22940
   Note: Imported from aragem model, gpr from Uniprot

68. rxn12008 (R05611_EXP_2), EC 2.5.1.-
   Diphosphate, Pyrophosphate + all-trans-Octaprenyl diphosphate + 76.9609 prot_Q8S948 => [PR0101] Isopentenyl_diphosphate + all-trans-Heptaprenyl diphosphate  (chloroplast)
   Genes: At1g78510
   Note: Imported from aragem model, gpr from Uniprot

69. trans-hexaprenyltranstransferase (R05612_EXP_2), EC 2.5.1.-
   [PR0101] Isopentenyl_diphosphate + all-trans-Hexaprenyl diphosphate + 80.4705 prot_Q8S948 => Diphosphate, Pyrophosphate + all-trans-Heptaprenyl diphosphate  (chloroplast)
   Genes: At1g78510
   Note: Imported from aragem model, gpr from Uniprot

70. rxn12008 (R05611_EXP_3), EC 2.5.1.-
   Diphosphate, Pyrophosphate + all-trans-Octaprenyl diphosphate + 225.295 prot_Q9ZU77 => [PR0101] Isopentenyl_diphosphate + all-trans-Heptaprenyl diphosphate  (chloroplast)
   Genes: At2g18620
   Note: Imported from aragem model, gpr from Uniprot

71. trans-hexaprenyltranstransferase (R05612_EXP_3), EC 2.5.1.-
   [PR0101] Isopentenyl_diphosphate + all-trans-Hexaprenyl diphosphate + 236.586 prot_Q9ZU77 => Diphosphate, Pyrophosphate + all-trans-Heptaprenyl diphosphate  (chloroplast)
   Genes: At2g18620
   Note: Imported from aragem model, gpr from Uniprot

72. rxn12008 (R05611_EXP_4), EC 2.5.1.-
   Diphosphate, Pyrophosphate + all-trans-Octaprenyl diphosphate + 27.6895 prot_Q9LRR0 => [PR0101] Isopentenyl_diphosphate + all-trans-Heptaprenyl diphosphate  (chloroplast)
   Genes: At3g14510
   Note: Imported from aragem model, gpr from Uniprot

73. trans-hexaprenyltranstransferase (R05612_EXP_4), EC 2.5.1.-
   [PR0101] Isopentenyl_diphosphate + all-trans-Hexaprenyl diphosphate + 28.9043 prot_Q9LRR0 => Diphosphate, Pyrophosphate + all-trans-Heptaprenyl diphosphate  (chloroplast)
   Genes: At3g14510
   Note: Imported from aragem model, gpr from Uniprot

74. rxn12008 (R05611_EXP_5), EC 2.5.1.-
   Diphosphate, Pyrophosphate + all-trans-Octaprenyl diphosphate + 583.832 prot_Q9LUE1 => [PR0101] Isopentenyl_diphosphate + all-trans-Heptaprenyl diphosphate  (chloroplast)
   Genes: At3g14530
   Note: Imported from aragem model, gpr from Uniprot

75. trans-hexaprenyltranstransferase (R05612_EXP_5), EC 2.5.1.-
   [PR0101] Isopentenyl_diphosphate + all-trans-Hexaprenyl diphosphate + 603.511 prot_Q9LUE1 => Diphosphate, Pyrophosphate + all-trans-Heptaprenyl diphosphate  (chloroplast)
   Genes: At3g14530
   Note: Imported from aragem model, gpr from Uniprot

76. rxn12008 (R05611_EXP_6), EC 2.5.1.-
   Diphosphate, Pyrophosphate + all-trans-Octaprenyl diphosphate + 36.6633 prot_Q9LUD9 => [PR0101] Isopentenyl_diphosphate + all-trans-Heptaprenyl diphosphate  (chloroplast)
   Genes: At3g14550
   Note: Imported from aragem model, gpr from Uniprot

77. trans-hexaprenyltranstransferase (R05612_EXP_6), EC 2.5.1.-
   [PR0101] Isopentenyl_diphosphate + all-trans-Hexaprenyl diphosphate + 38.5495 prot_Q9LUD9 => Diphosphate, Pyrophosphate + all-trans-Heptaprenyl diphosphate  (chloroplast)
   Genes: At3g14550
   Note: Imported from aragem model, gpr from Uniprot

78. rxn12008 (R05611_EXP_7), EC 2.5.1.-
   Diphosphate, Pyrophosphate + all-trans-Octaprenyl diphosphate + 37.3429 prot_Q9LIA0 => [PR0101] Isopentenyl_diphosphate + all-trans-Heptaprenyl diphosphate  (chloroplast)
   Genes: At3g29430
   Note: Imported from aragem model, gpr from Uniprot

79. trans-hexaprenyltranstransferase (R05612_EXP_7), EC 2.5.1.-
   [PR0101] Isopentenyl_diphosphate + all-trans-Hexaprenyl diphosphate + 39.4941 prot_Q9LIA0 => Diphosphate, Pyrophosphate + all-trans-Heptaprenyl diphosphate  (chloroplast)
   Genes: At3g29430
   Note: Imported from aragem model, gpr from Uniprot

80. rxn12008 (R05611_EXP_8), EC 2.5.1.-
   Diphosphate, Pyrophosphate + all-trans-Octaprenyl diphosphate + 93.9666 prot_Q9LHR4 => [PR0101] Isopentenyl_diphosphate + all-trans-Heptaprenyl diphosphate  (chloroplast)
   Genes: At3g32040
   Note: Imported from aragem model, gpr from Uniprot

81. trans-hexaprenyltranstransferase (R05612_EXP_8), EC 2.5.1.-
   [PR0101] Isopentenyl_diphosphate + all-trans-Hexaprenyl diphosphate + 98.4127 prot_Q9LHR4 => Diphosphate, Pyrophosphate + all-trans-Heptaprenyl diphosphate  (chloroplast)
   Genes: At3g32040
   Note: Imported from aragem model, gpr from Uniprot

82. rxn12008 (R05611_EXP_9), EC 2.5.1.-
   Diphosphate, Pyrophosphate + all-trans-Octaprenyl diphosphate + 22.3278 prot_P34802 => [PR0101] Isopentenyl_diphosphate + all-trans-Heptaprenyl diphosphate  (chloroplast)
   Genes: At4g36810
   Note: Imported from aragem model, gpr from Uniprot

83. trans-hexaprenyltranstransferase (R05612_EXP_9), EC 2.5.1.-
   [PR0101] Isopentenyl_diphosphate + all-trans-Hexaprenyl diphosphate + 23.8807 prot_P34802 => Diphosphate, Pyrophosphate + all-trans-Heptaprenyl diphosphate  (chloroplast)
   Genes: At4g36810
   Note: Imported from aragem model, gpr from Uniprot

84. (reversible) (R12638_REV), EC 2.5.1.142, 2.5.1.92
   Diphosphate, Pyrophosphate + 2-cis,6-cis-Farnesyl diphosphate + 0.448082 prot_standard => [PR0101] Isopentenyl_diphosphate + Neryl diphosphate  (chloroplast)

85. PPTT (R05613_EXP_1), EC 2.5.1.-
   [PR0101] Isopentenyl_diphosphate + all-trans-Pentaprenyl diphosphate + 39.6107 prot_Q5M731 => Diphosphate, Pyrophosphate + all-trans-Hexaprenyl diphosphate  (chloroplast)
   Genes: At1g22940
   Note: Imported from aragem model, gpr from Uniprot

86. (reversible) (R12639_REV), EC 2.5.1.142
   Diphosphate, Pyrophosphate + Nerylneryl diphosphate + 0.448082 prot_standard => [PR0101] Isopentenyl_diphosphate + 2-cis,6-cis-Farnesyl diphosphate  (chloroplast)

87. PPTT (R05613_EXP_2), EC 2.5.1.-
   [PR0101] Isopentenyl_diphosphate + all-trans-Pentaprenyl diphosphate + 83.1799 prot_Q8S948 => Diphosphate, Pyrophosphate + all-trans-Hexaprenyl diphosphate  (chloroplast)
   Genes: At1g78510
   Note: Imported from aragem model, gpr from Uniprot

88. PPTT (R05613_EXP_3), EC 2.5.1.-
   [PR0101] Isopentenyl_diphosphate + all-trans-Pentaprenyl diphosphate + 244.955 prot_Q9ZU77 => Diphosphate, Pyrophosphate + all-trans-Hexaprenyl diphosphate  (chloroplast)
   Genes: At2g18620
   Note: Imported from aragem model, gpr from Uniprot

89. PPTT (R05613_EXP_4), EC 2.5.1.-
   [PR0101] Isopentenyl_diphosphate + all-trans-Pentaprenyl diphosphate + 29.8548 prot_Q9LRR0 => Diphosphate, Pyrophosphate + all-trans-Hexaprenyl diphosphate  (chloroplast)
   Genes: At3g14510
   Note: Imported from aragem model, gpr from Uniprot

90. PPTT (R05613_EXP_5), EC 2.5.1.-
   [PR0101] Isopentenyl_diphosphate + all-trans-Pentaprenyl diphosphate + 617.385 prot_Q9LUE1 => Diphosphate, Pyrophosphate + all-trans-Hexaprenyl diphosphate  (chloroplast)
   Genes: At3g14530
   Note: Imported from aragem model, gpr from Uniprot

91. PPTT (R05613_EXP_6), EC 2.5.1.-
   [PR0101] Isopentenyl_diphosphate + all-trans-Pentaprenyl diphosphate + 40.0223 prot_Q9LUD9 => Diphosphate, Pyrophosphate + all-trans-Hexaprenyl diphosphate  (chloroplast)
   Genes: At3g14550
   Note: Imported from aragem model, gpr from Uniprot

92. PPTT (R05613_EXP_7), EC 2.5.1.-
   [PR0101] Isopentenyl_diphosphate + all-trans-Pentaprenyl diphosphate + 41.1821 prot_Q9LIA0 => Diphosphate, Pyrophosphate + all-trans-Hexaprenyl diphosphate  (chloroplast)
   Genes: At3g29430
   Note: Imported from aragem model, gpr from Uniprot

93. PPTT (R05613_EXP_8), EC 2.5.1.-
   [PR0101] Isopentenyl_diphosphate + all-trans-Pentaprenyl diphosphate + 101.841 prot_Q9LHR4 => Diphosphate, Pyrophosphate + all-trans-Hexaprenyl diphosphate  (chloroplast)
   Genes: At3g32040
   Note: Imported from aragem model, gpr from Uniprot

94. PPTT (R05613_EXP_9), EC 2.5.1.-
   [PR0101] Isopentenyl_diphosphate + all-trans-Pentaprenyl diphosphate + 24.8043 prot_P34802 => Diphosphate, Pyrophosphate + all-trans-Hexaprenyl diphosphate  (chloroplast)
   Genes: At4g36810
   Note: Imported from aragem model, gpr from Uniprot

95. (E)-octaprenyl-diphosphate:isopentenyl-diphosphate octaprenyltranstransferase (R07267_EXP_1), EC 2.5.1.-
   [PR0101] Isopentenyl_diphosphate + all-trans-Octaprenyl diphosphate + 27.7594 prot_Q5M731 => Diphosphate, Pyrophosphate + all-trans-Nonaprenyl diphosphate  (chloroplast)
   Genes: At1g22940
   Note: Imported from aragem model, gpr from Uniprot

96. (E)-octaprenyl-diphosphate:isopentenyl-diphosphate octaprenyltranstransferase (R07267_EXP_2), EC 2.5.1.-
   [PR0101] Isopentenyl_diphosphate + all-trans-Octaprenyl diphosphate + 76.9609 prot_Q8S948 => Diphosphate, Pyrophosphate + all-trans-Nonaprenyl diphosphate  (chloroplast)
   Genes: At1g78510
   Note: Imported from aragem model, gpr from Uniprot

97. (E)-octaprenyl-diphosphate:isopentenyl-diphosphate octaprenyltranstransferase (R07267_EXP_3), EC 2.5.1.-
   [PR0101] Isopentenyl_diphosphate + all-trans-Octaprenyl diphosphate + 225.295 prot_Q9ZU77 => Diphosphate, Pyrophosphate + all-trans-Nonaprenyl diphosphate  (chloroplast)
   Genes: At2g18620
   Note: Imported from aragem model, gpr from Uniprot

98. (E)-octaprenyl-diphosphate:isopentenyl-diphosphate octaprenyltranstransferase (R07267_EXP_4), EC 2.5.1.-
   [PR0101] Isopentenyl_diphosphate + all-trans-Octaprenyl diphosphate + 27.6895 prot_Q9LRR0 => Diphosphate, Pyrophosphate + all-trans-Nonaprenyl diphosphate  (chloroplast)
   Genes: At3g14510
   Note: Imported from aragem model, gpr from Uniprot

99. (E)-octaprenyl-diphosphate:isopentenyl-diphosphate octaprenyltranstransferase (R07267_EXP_5), EC 2.5.1.-
   [PR0101] Isopentenyl_diphosphate + all-trans-Octaprenyl diphosphate + 583.832 prot_Q9LUE1 => Diphosphate, Pyrophosphate + all-trans-Nonaprenyl diphosphate  (chloroplast)
   Genes: At3g14530
   Note: Imported from aragem model, gpr from Uniprot

100. (E)-octaprenyl-diphosphate:isopentenyl-diphosphate octaprenyltranstransferase (R07267_EXP_6), EC 2.5.1.-
   [PR0101] Isopentenyl_diphosphate + all-trans-Octaprenyl diphosphate + 36.6633 prot_Q9LUD9 => Diphosphate, Pyrophosphate + all-trans-Nonaprenyl diphosphate  (chloroplast)
   Genes: At3g14550
   Note: Imported from aragem model, gpr from Uniprot

101. (E)-octaprenyl-diphosphate:isopentenyl-diphosphate octaprenyltranstransferase (R07267_EXP_7), EC 2.5.1.-
   [PR0101] Isopentenyl_diphosphate + all-trans-Octaprenyl diphosphate + 37.3429 prot_Q9LIA0 => Diphosphate, Pyrophosphate + all-trans-Nonaprenyl diphosphate  (chloroplast)
   Genes: At3g29430
   Note: Imported from aragem model, gpr from Uniprot

102. (E)-octaprenyl-diphosphate:isopentenyl-diphosphate octaprenyltranstransferase (R07267_EXP_8), EC 2.5.1.-
   [PR0101] Isopentenyl_diphosphate + all-trans-Octaprenyl diphosphate + 93.9666 prot_Q9LHR4 => Diphosphate, Pyrophosphate + all-trans-Nonaprenyl diphosphate  (chloroplast)
   Genes: At3g32040
   Note: Imported from aragem model, gpr from Uniprot

103. (E)-octaprenyl-diphosphate:isopentenyl-diphosphate octaprenyltranstransferase (R07267_EXP_9), EC 2.5.1.-
   [PR0101] Isopentenyl_diphosphate + all-trans-Octaprenyl diphosphate + 22.3278 prot_P34802 => Diphosphate, Pyrophosphate + all-trans-Nonaprenyl diphosphate  (chloroplast)
   Genes: At4g36810
   Note: Imported from aragem model, gpr from Uniprot

104. R12638, EC 2.5.1.142, 2.5.1.92
   [PR0101] Isopentenyl_diphosphate + Neryl diphosphate + 0.448082 prot_standard => Diphosphate, Pyrophosphate + 2-cis,6-cis-Farnesyl diphosphate  (chloroplast)

105. R12639, EC 2.5.1.142
   [PR0101] Isopentenyl_diphosphate + 2-cis,6-cis-Farnesyl diphosphate + 0.448082 prot_standard => Diphosphate, Pyrophosphate + Nerylneryl diphosphate  (chloroplast)

106. (E)-heptaprenyl-diphosphate:isopentenyl-diphosphate heptaprenyltranstransferase (hepta2octaPP_h_EXP_1)
   [PR0101] Isopentenyl_diphosphate + all-trans-Heptaprenyl diphosphate + 36.0549 prot_Q5M731 => Diphosphate, Pyrophosphate + all-trans-Octaprenyl diphosphate  (chloroplast)
   Genes: At1g22940

107. (E)-heptaprenyl-diphosphate:isopentenyl-diphosphate heptaprenyltranstransferase (hepta2octaPP_h_EXP_2)
   [PR0101] Isopentenyl_diphosphate + all-trans-Heptaprenyl diphosphate + 0.4159 prot_Q8S948 => Diphosphate, Pyrophosphate + all-trans-Octaprenyl diphosphate  (chloroplast)
   Genes: At1g78510

108. (E)-heptaprenyl-diphosphate:isopentenyl-diphosphate heptaprenyltranstransferase (hepta2octaPP_h_EXP_3)
   [PR0101] Isopentenyl_diphosphate + all-trans-Heptaprenyl diphosphate + 9.44192 prot_Q9ZU77 => Diphosphate, Pyrophosphate + all-trans-Octaprenyl diphosphate  (chloroplast)
   Genes: At2g18620

109. (E)-heptaprenyl-diphosphate:isopentenyl-diphosphate heptaprenyltranstransferase (hepta2octaPP_h_EXP_4)
   [PR0101] Isopentenyl_diphosphate + all-trans-Heptaprenyl diphosphate + 9.82222 prot_Q9LRR0 => Diphosphate, Pyrophosphate + all-trans-Octaprenyl diphosphate  (chloroplast)
   Genes: At3g14510

110. (E)-heptaprenyl-diphosphate:isopentenyl-diphosphate heptaprenyltranstransferase (hepta2octaPP_h_EXP_5)
   [PR0101] Isopentenyl_diphosphate + all-trans-Heptaprenyl diphosphate + 9.76591 prot_Q9LUE1 => Diphosphate, Pyrophosphate + all-trans-Octaprenyl diphosphate  (chloroplast)
   Genes: At3g14530

111. (E)-heptaprenyl-diphosphate:isopentenyl-diphosphate heptaprenyltranstransferase (hepta2octaPP_h_EXP_6)
   [PR0101] Isopentenyl_diphosphate + all-trans-Heptaprenyl diphosphate + 9.80909 prot_Q9LUD9 => Diphosphate, Pyrophosphate + all-trans-Octaprenyl diphosphate  (chloroplast)
   Genes: At3g14550

112. (E)-heptaprenyl-diphosphate:isopentenyl-diphosphate heptaprenyltranstransferase (hepta2octaPP_h_EXP_7)
   [PR0101] Isopentenyl_diphosphate + all-trans-Heptaprenyl diphosphate + 9.72273 prot_Q9LIA0 => Diphosphate, Pyrophosphate + all-trans-Octaprenyl diphosphate  (chloroplast)
   Genes: At3g29430

113. (E)-heptaprenyl-diphosphate:isopentenyl-diphosphate heptaprenyltranstransferase (hepta2octaPP_h_EXP_8)
   [PR0101] Isopentenyl_diphosphate + all-trans-Heptaprenyl diphosphate + 9.83232 prot_Q9LHR4 => Diphosphate, Pyrophosphate + all-trans-Octaprenyl diphosphate  (chloroplast)
   Genes: At3g32040

114. (E)-heptaprenyl-diphosphate:isopentenyl-diphosphate heptaprenyltranstransferase (hepta2octaPP_h_EXP_9)
   [PR0101] Isopentenyl_diphosphate + all-trans-Heptaprenyl diphosphate + 10.1449 prot_P34802 => Diphosphate, Pyrophosphate + all-trans-Octaprenyl diphosphate  (chloroplast)
   Genes: At4g36810

115. dGTP:pyruvate 2-O-phosphotransferase (R01858_EXP_1), EC 2.7.1.40
   Phosphoenolpyruvate + 2 H+, proton + dGDP + 0.00542854 prot_Q93Z53 + 0.00564667 prot_Q9LIK0 => Pyruvate + dGTP  (chloroplast)
   Genes: At1g32440 and At3g22960

116. dGTP:pyruvate 2-O-phosphotransferase (R01858_EXP_2), EC 2.7.1.40
   Phosphoenolpyruvate + 2 H+, proton + dGDP + 0.00550718 prot_Q9FLW9 + 0.00564667 prot_Q9LIK0 => Pyruvate + dGTP  (chloroplast)
   Genes: At3g22960 and At5g52920

117. NADPH:oxidized-thioredoxin oxidoreductase (R02016), EC 1.8.1.9
   NADPH + H+, proton + Thioredoxin disulfide + 0.14108 prot_O22229 => NADP+ + Thioredoxin  (chloroplast)
   Genes: At2g41680

118. O3-acetyl-L-serine:thiosulfate 2-amino-2-carboxyethyltransferase (reducing, L-cysteine-forming); (R04859), EC 2.5.1.47
   Thiosulfate + Thioredoxin + O-Acetyl-L-serine + 0.0498755 prot_P47999 => Acetate + 2 H+, proton + Sulfite + Cysteine + Thioredoxin disulfide  (chloroplast)
   Genes: At2g43750

119. O3-acetyl-L-serine:thiosulfate 2-amino-2-carboxyethyltransferase (reducing, L-cysteine-forming); (reversible) (R04859_REV), EC 2.5.1.47
   Acetate + 2 H+, proton + Sulfite + Cysteine + Thioredoxin disulfide + 0.00533231 prot_P47999 => Thiosulfate + Thioredoxin + O-Acetyl-L-serine  (chloroplast)
   Genes: At2g43750

120. R12690, EC 2.8.1.2
   Thioredoxin + [Protein]-S-sulfanyl-L-cysteine + 0.448082 prot_standard => H+, proton + Thioredoxin disulfide + [Protein]-L-cysteine + Hydrosulfide  (chloroplast)
   Note: Evidence and GPR from Uniprot or BRENDA

121. beta-D-Glucose 6-phosphate ketol-isomerase (R03321), EC 5.3.1.9
   2 H+, proton + beta-D-glucose 6-phosphate + 0.00467626 prot_G01040 => D-Fructose 6-phosphate  (chloroplast)
   Genes: ATAre_2_4G31440

122. beta-D-Glucose 6-phosphate ketol-isomerase (reversible) (R03321_REV), EC 5.3.1.9
   D-Fructose 6-phosphate + 0.0239568 prot_G01040 => 2 H+, proton + beta-D-glucose 6-phosphate  (chloroplast)
   Genes: ATAre_2_4G31440

123. guanosine 3'-diphosphate 5'-triphosphate 5'-phosphohydrolase (reversible) (R03409_REV), EC 3.6.1.11, 3.6.1.40
   Orthophosphate + H+, proton + Guanosine 3',5'-bis(diphosphate) + 0.448082 prot_standard => H2O, water + Guanosine 3'-diphosphate 5'-triphosphate  (chloroplast)
   Note: GPR unknown but connects pppGpp and ppGpp, and for both there is evidence in the chloroplast

124. spontaneous NADPH damaging; MNXR159750 (NADPH_dmg_h)
   H2O, water + NADPH + 0.448082 prot_standard => (6S)-6beta-Hydroxy-1,4,5,6-tetrahydronicotinamide-adenine dinucleotide phosphate  (chloroplast)